A KEGG organism pathway
Organism: Streptomyces sp. S6 (Prokaryotes > Bacteria > Actinomycetota > Streptomyces)
Projected from a reference pathway through KEGG orthologs, so not all of it need apply to this organism.

Reaction sequence 1:
(1) Starch => D-Glucose 1-phosphate. Starch + Orthophosphate <=> Amylose + D-Glucose 1-phosphate (R02111, EC 2.4.1.1). Catalysed by glycogen phosphorylase: EQG64_25335; 4-alpha-glucanotransferase: malQ (EQG64_10150).
(2) D-Glucose 1-phosphate <=> D-Glucose 6-phosphate (R08639, EC 5.4.2.2). Catalysed by phosphoglucomutase: EQG64_01100.

Further reactions:
Starch => Maltodextrin. Starch + n H2O <=> (n+1) Maltodextrin (R11261, EC 3.2.1.68). Catalysed by isoamylase: glgX (EQG64_28905).
Maltodextrin <=> 1-alpha-D-[(1->4)-alpha-D-Glucosyl](n-1)-alpha-D-glucopyranoside (R01824, EC 5.4.99.15). Catalysed by (1->4)-alpha-D-glucan 1-alpha-D-glucosylmutase: treY (EQG64_28900).
D-Glucose 1-phosphate => UDP-glucose. UTP + D-Glucose 1-phosphate <=> Diphosphate + UDP-glucose (R00289, EC 2.7.7.9). Catalysed by UTP--glucose-1-phosphate uridylyltransferase: galU (EQG64_13480).
D-Glucose => D-Glucose 6-phosphate. ATP + D-Glucose <=> ADP + D-Glucose 6-phosphate (R00299, EC 2.7.1.2). Catalysed by glucokinase: EQG64_19420, EQG64_29695.
D-Glucose 6-phosphate <=> D-Fructose 6-phosphate (R00771, EC 5.3.1.9). Catalysed by glucose-6-phosphate isomerase: EQG64_06380.
UDP-glucose + D-Glucose 6-phosphate => alpha,alpha'-Trehalose 6-phosphate. UDP-glucose + alpha-D-Glucose 6-phosphate <=> UDP + alpha,alpha'-Trehalose 6-phosphate (R02737, EC 2.4.1.15). Catalysed by trehalose 6-phosphate synthase: EQG64_19440.
alpha,alpha-Trehalose => alpha,alpha'-Trehalose 6-phosphate. alpha,alpha-Trehalose + Protein N(pi)-phospho-L-histidine <=> alpha,alpha'-Trehalose 6-phosphate + Protein histidine (R02780, EC 2.7.1.201). Catalysed by sugar PTS system EIIA component: EQG64_03570.
Cellulose => Cellobiose. Cellulose + H2O <=> Cellulose + Cellobiose (R02886, EC 3.2.1.91). Catalysed by cellulose 1,4-beta-cellobiosidase: EQG64_33455.
Cellobiose => D-Glucose. Cellobiose + H2O <=> 2 D-Glucose (R00306, EC 3.2.1.21). Catalysed by beta-glucosidase: EQG64_26020; beta-glucosidase: EQG64_19545, EQG64_32205.
6-Phospho-beta-D-glucosyl-(1,4)-D-glucose => D-Glucose 6-phosphate + D-Glucose. 6-Phospho-beta-D-glucosyl-(1,4)-D-glucose + H2O <=> D-Glucose + D-Glucose 6-phosphate (R00839, EC 3.2.1.86). Catalysed by 6-phospho-beta-glucosidase: EQG64_10195, EQG64_30910.
Cellulose => Cellodextrin. Cellulose + H2O <=> Cellulose + Cellodextrin (R11307, EC 3.2.1.4). Catalysed by endoglucanase: EQG64_11155, EQG64_23515, EQG64_25210.
Cellodextrin => Cellobiose + D-Glucose. Cellodextrin + (n-2) H2O <=> (n-2) D-Glucose + Cellobiose (R02887, EC 3.2.1.21). Catalysed by beta-glucosidase: EQG64_26020; beta-glucosidase: EQG64_19545, EQG64_32205.
Cellodextrin <=> Cellobiose (R11308, EC 3.2.1.4, 3.2.1.91). Catalysed by endoglucanase: EQG64_11155, EQG64_23515, EQG64_25210; cellulose 1,4-beta-cellobiosidase: EQG64_33455.
Starch <=> Dextrin + Maltose (R02112, EC 3.2.1.1). Catalysed by maltose alpha-D-glucosyltransferase / alpha-amylase: treS (EQG64_25325).
Maltose => D-Glucose. Maltose + H2O <=> 2 D-Glucose (R00028, EC 3.2.1.20). Catalysed by alpha-glucosidase: EQG64_07870.
Maltose <=> alpha,alpha-Trehalose (R01557, EC 5.4.99.16). Catalysed by maltose alpha-D-glucosyltransferase / alpha-amylase: treS.
Maltose => Maltose 6'-phosphate. Protein N(pi)-phospho-L-histidine + Maltose <=> Protein histidine + Maltose 6'-phosphate (R04111, EC 2.7.1.208). Catalysed by sugar PTS system EIIA component: EQG64_03570.
Maltose => D-Glucose + Amylose. Amylose + n D-Glucose <=> n Maltose (R05196, EC 2.4.1.25). Catalysed by 4-alpha-glucanotransferase: malQ.
Maltodextrin => Maltose. Maltodextrin + H2O <=> Maltose (R11262, EC 3.2.1.1). Catalysed by maltose alpha-D-glucosyltransferase / alpha-amylase: treS.
Sucrose => D-Glucose + D-Fructose. Sucrose + H2O <=> D-Fructose + D-Glucose (R00801, EC 3.2.1.20). Catalysed by alpha-glucosidase: EQG64_07870.
Sucrose => Sucrose 6-phosphate. Sucrose + Protein N(pi)-phospho-L-histidine <=> Sucrose 6-phosphate + Protein histidine (R00811, EC 2.7.1.211). Catalysed by sucrose PTS system EIIBCA or EIIBC component: EQG64_19630.
beta-D-Glucoside => D-Glucose. beta-D-Glucoside + H2O <=> D-Glucose + ROH (R03527, EC 3.2.1.21). Catalysed by beta-glucosidase: EQG64_26020; beta-glucosidase: EQG64_19545, EQG64_32205.

This pathway is Starch and sucrose metabolism - Streptomyces sp. S6.
KEGG pathway stry00500
Class: Metabolism > Carbohydrate metabolism
